Saccharomyces_cerevisiae_(baker's_yeast)_SEED_model (yw595/SEED): Valine, leucine and isoleucine degradation
Organism: Saccharomyces cerevisiae
5 reactions and 2 genes.
The model file names no subsystems; reactions are grouped by the subsystem or pathway that their identifiers have in BiGG, VMH, KEGG or MetaCyc, so a group may be only a fragment of its pathway.

reaction | equation | compartment | EC | gene rule | PMID
rxn00806_2: L-Leucine:2-oxoglutarate aminotransferase | 2-Oxoglutarate + L-Leucine <-> L-Glutamate + 4MOP | cytosol | 2.6.1.6 | BAT1 | -
rxn01575_2: L-Isoleucine:2-oxoglutarate aminotransferase | 2-Oxoglutarate + L-Isoleucine <-> L-Glutamate + 3MOP | cytosol | 2.6.1.42 | BAT1 | -
rxn01575_2: L-Isoleucine:2-oxoglutarate aminotransferase | 2-Oxoglutarate + L-Isoleucine <-> L-Glutamate + 3MOP | cytosol | 2.6.1.42 | BAT1 | -
rxn00903_2: L-Valine:2-oxoglutarate aminotransferase | 2-Oxoglutarate + L-Valine <-> L-Glutamate + 3-Methyl-2-oxobutanoate | cytosol | 2.6.1.6 | BAT2 | -
rxn00806_2: L-Leucine:2-oxoglutarate aminotransferase | 2-Oxoglutarate + L-Leucine <-> L-Glutamate + 4MOP | cytosol | 2.6.1.6 | BAT1 | -

Genes: BAT1, BAT2